The Consensus Genome-Scale Metabolic Model of Yeast (hongzhonglu/digital_cell_course): Phenylalanine metabolism
Organism: Saccharomyces cerevisiae S288C
6 reactions and 10 genes.

reaction | equation | compartment | EC | gene rule | PMID
aldehyde dehydrogenase (2-phenylethanol, NAD) | H+ + NADH + phenylacetaldehyde -> 2-phenylethanol + NAD | mitochondrion | 1.1.1.1 | ADH4 [YGL256W] or ADH3 [YMR083W] | 12499363
phenylpyruvate decarboxylase | H+ + keto-phenylpyruvate -> carbon dioxide + phenylacetaldehyde | cytoplasm | 4.1.1.43 | ARO10 [YDR380W] | 12902239
aldehyde dehydrogenase (2-phenylethanol, NAD) | H+ + NADH + phenylacetaldehyde -> 2-phenylethanol + NAD | cytoplasm | 1.1.1.-, 1.1.1.1, 1.1.1.284 | ADH5 [YBR145W] or SFA1 [YDL168W] or ADH1 [YOL086C] | 12702265
aldehyde dehydrogenase (2-phenylethanol, NADP) | H+ + NADPH + phenylacetaldehyde -> 2-phenylethanol + NADP(+) | cytoplasm | 1.1.1.2 | ADH7 [YCR105W] or ADH6 [YMR318C] | 11742541, 12423374
aldehyde dehydrogenase (phenylacetaldehyde, NAD) | H2O + NAD + phenylacetaldehyde -> 2 H+ + NADH + phenylacetic acid | cytoplasm | 1.2.1.3 | ALD3 [YMR169C] or ALD2 [YMR170C] | 8801420
R06790 | H+ + phenylacetic acid -> 4-hydroxyphenyl acetate | cytoplasm | - | - | -